Cardiolipin Biosynthesis CL(a-15:0/i-18:0/20:0/25:0) (PW479772)

Organism: Homo sapiens
Category: Metabolic

Summary:
Cardiolipin (CL) is an important component of the inner mitochondrial membrane where it constitutes about 20% of the total lipid composition. It is essential for the optimal function of numerous enzymes that are involved in mitochondrial energy metabolism (Wikipedia). Cardiolipin biosynthesis occurs mainly in the mitochondria, but there also exists an alternative synthesis route for CDP-diacylglycerol that takes place in the endoplasmic reticulum. This second route may supplement this pathway. All membrane-localized enzymes are coloured dark green in the image. First, dihydroxyacetone phosphate (or glycerone phosphate) from glycolysis is used by the cytosolic enzyme glycerol-3-phosphate dehydrogenase [NAD(+)] to synthesize sn-glycerol 3-phosphate. Second, the mitochondrial outer membrane enzyme glycerol-3-phosphate acyltransferase esterifies an acyl-group to the sn-1 position of sn-glycerol 3-phosphate to form 1-acyl-sn-glycerol 3-phosphate (lysophosphatidic acid or LPA). Third, the enzyme 1-acyl-sn-glycerol-3-phosphate acyltransferase converts LPA into phosphatidic acid (PA or 1,2-diacyl-sn-glycerol 3-phosphate) by esterifying an acyl-group to the sn-2 position of the glycerol backbone. PA is then transferred to the inner mitochondrial membrane to continue cardiolipin synthesis. Fourth, magnesium-dependent phosphatidate cytidylyltransferase catalyzes the conversion of PA into CDP-diacylglycerol. Fifth, CDP-diacylglycerol--glycerol-3-phosphate 3-phosphatidyltransferase synthesizes phosphatidylglycerophosphate (PGP). Sixth, phosphatidylglycerophosphatase and protein-tyrosine phosphatase dephosphorylates PGP to form phosphatidylglycerol (PG). Last, cardiolipin synthase catalyzes the synthesis of cardiolipin by transferring a phosphatidyl group from a second CDP-diacylglycerol to PG. It requires a divalent metal cation cofactor.

Reactions among these elements:
1. Dihydroxyacetone phosphate + NADH => Glycerol 3-phosphate + NAD; catalysed by Glycerol-3-phosphate dehydrogenase [NAD(+)], cytoplasmic (GPD1)

Proteins:
Glycerol-3-phosphate dehydrogenase [NAD(+)], cytoplasmic (GPD1, P21695); 1-Acyl-sn-glycerol-3-phosphate acyltransferase epsilon (AGPAT5, Q9NUQ2); Phosphatidate cytidylyltransferase 2 (CDS2, O95674); CDP-diacylglycerol--glycerol-3-phosphate 3-phosphatidyltransferase, mitochondrial (PGS1, Q32NB8); Phosphatidylglycerophosphatase and protein-tyrosine phosphatase 1 (PTPMT1, Q8WUK0); Cardiolipin synthase (CRLS1, Q9UJA2); Glycerol-3-phosphate acyltransferase

Genes in the diagram:
GPAM

Metabolites:
Anteisopentadecanoyl-CoA; CDP-DG(20:0/25:0); CDP-DG(a-15:0/i-18:0); Coenzyme A; Cytidine monophosphate; Cytidine triphosphate; Dihydroxyacetone phosphate; Glycerol 3-phosphate; Hydrogen Ion; Isooctadecanoyl-CoA; NAD; NADH; PG(16:0/16:0); Phosphate; Pyrophosphate; Water

References:
PMID 16678169, PMID 21173190, PMID 22409430, PMID 16460752